One subsystem of Lactobacillus salivarius strain KLF007 (Tjmoutinho/Lactobacillus), a genome-scale metabolic model of Ligilactobacillus salivarius: 4 reactions and 2 genes.
The model file names no subsystems; reactions are grouped by the subsystem or pathway that their identifiers have in BiGG, VMH, KEGG or MetaCyc, so a group may be only a fragment of its pathway.

- NAD + 2-methyl-3-hydroxy-butyryl-CoA <=> NADH + H+ + 2-Methylacetoacetyl-CoA in the cytosol. (2S,3S)-3-hydroxy-2-methylbutanoyl-CoA:NAD+ oxidoreductase (EC 1.1.1.178, 1.1.1.35), encoded by 1624__SBML_DOT[SBML_DOT__peg_._2089 or 1624__SBML_DOT[SBML_DOT__peg_._2089.
- 2-Oxoglutarate + L-Isoleucine <=> L-Glutamate + 3MOP in the cytosol. L-Isoleucine:2-oxoglutarate aminotransferase (EC 2.6.1.42), encoded by 1624__SBML_DOT[SBML_DOT__peg_._2026.
- 2-Oxoglutarate + L-Valine <=> L-Glutamate + 3-Methyl-2-oxobutanoate in the cytosol. L-Valine:2-oxoglutarate aminotransferase (EC 2.6.1.42, 2.6.1.6), encoded by 1624__SBML_DOT[SBML_DOT__peg_._2026.
- 2-Oxoglutarate + L-Leucine <=> L-Glutamate + 4MOP in the cytosol. L-Leucine:2-oxoglutarate aminotransferase (EC 2.6.1.42, 2.6.1.6, 2.6.1.67), encoded by 1624__SBML_DOT[SBML_DOT__peg_._2026.

Subsystem: Valine, leucine and isoleucine degradation